One subsystem of JB_bin_5_pep (JianfengLiu1/Biohydrogen_GEMs_iMeta), a genome-scale metabolic model of an organism or community that the file does not name: 51 reactions and 4 genes.
The model file names no subsystems; reactions are grouped by the subsystem or pathway that their identifiers have in BiGG, VMH, KEGG or MetaCyc, so a group may be only a fragment of its pathway.

- 2-Acyl-sn-glycero-3-phosphoethanolamine (n-C14:0) + ATP + Tetradecanoate (n-C14:0) => AMP + Phosphatidylethanolamine (ditetradecanoyl, n-C14:0) + Diphosphate in the cytosol. 2-acyl-glycerophospho-ethanolamine acyltransferase (n-C14:0), encoded by JB_bin_5_GM000717. MetaNetX MNXR94758.
- 2-Acyl-sn-glycero-3-phosphoethanolamine (n-C14:1) + ATP + Tetradecenoate (n-C14:1) => AMP + Phosphatidylethanolamine (ditetradec-7-enoyl, n-C14:1) + Diphosphate in the cytosol. 2-acyl-glycerophospho-ethanolamine acyltransferase (n-C14:1), encoded by JB_bin_5_GM000717. MetaNetX MNXR94759.
- 2-Acyl-sn-glycero-3-phosphoethanolamine (n-C16:0) + ATP + Hexadecanoate (n-C16:0) => AMP + Phosphatidylethanolamine (dihexadecanoyl, n-C16:0) + Diphosphate in the cytosol. 2-acyl-glycerophospho-ethanolamine acyltransferase (n-C16:0) (EC 2.3.1.40), encoded by JB_bin_5_GM000717. MetaNetX MNXR94760.
- 2-Acyl-sn-glycero-3-phosphoethanolamine (n-C16:1) + ATP + Hexadecenoate (n-C16:1) => AMP + Phosphatidylethanolamine (dihexadec-9enoyl, n-C16:1) + Diphosphate in the cytosol. 2-acyl-glycerophospho-ethanolamine acyltransferase (n-C16:1), encoded by JB_bin_5_GM000717. MetaNetX MNXR94761.
- 2-Acyl-sn-glycero-3-phosphoethanolamine (n-C18:0) + ATP + Octadecanoate (n-C18:0) => AMP + Phosphatidylethanolamine (dioctadecanoyl, n-C18:0) + Diphosphate in the cytosol. 2-acyl-glycerophospho-ethanolamine acyltransferase (n-C18:0) (EC 2.3.1.40), encoded by JB_bin_5_GM000717. MetaNetX MNXR94762.
- 2-Acyl-sn-glycero-3-phosphoethanolamine (n-C18:1) + ATP + Octadecenoate (n-C18:1) => AMP + Phosphatidylethanolamine (dioctadec-11-enoyl, n-C18:1) + Diphosphate in the cytosol. 2-acyl-glycerophospho-ethanolamine acyltransferase (n-C18:1), encoded by JB_bin_5_GM000717. MetaNetX MNXR94763.
- 2-Acyl-sn-glycero-3-phosphoglycerol (n-C14:0) + ATP + Tetradecanoate (n-C14:0) => AMP + Phosphatidylglycerol (ditetradecanoyl, n-C14:0) + Diphosphate in the cytosol. 2-acyl-glycerophospho-glycerol acyltransferase (n-C14:0), encoded by JB_bin_5_GM000717. MetaNetX MNXR94772.
- 2-Acyl-sn-glycero-3-phosphoglycerol (n-C14:1) + ATP + Tetradecenoate (n-C14:1) => AMP + Phosphatidylglycerol (ditetradec-7-enoyl, n-C14:1) + Diphosphate in the cytosol. 2-acyl-glycerophospho-glycerol acyltransferase (n-C14:1), encoded by JB_bin_5_GM000717. MetaNetX MNXR94773.
- 2-Acyl-sn-glycero-3-phosphoglycerol (n-C16:1) + ATP + Hexadecenoate (n-C16:1) => AMP + Phosphatidylglycerol (dihexadec-9-enoyl, n-C16:1) + Diphosphate in the cytosol. 2-acyl-glycerophospho-glycerol acyltransferase (n-C16:1), encoded by JB_bin_5_GM000717. MetaNetX MNXR94775.
- 2-Acyl-sn-glycero-3-phosphoglycerol (n-C18:0) + ATP + Octadecanoate (n-C18:0) => AMP + Phosphatidylglycerol (dioctadecanoyl, n-C18:0) + Diphosphate in the cytosol. 2-acyl-glycerophospho-glycerol acyltransferase (n-C18:0), encoded by JB_bin_5_GM000717. MetaNetX MNXR94776.
- 2-Acyl-sn-glycero-3-phosphoglycerol (n-C18:1) + ATP + Octadecenoate (n-C18:1) => AMP + Phosphatidylglycerol (dioctadec-11-enoyl, n-C18:1) + Diphosphate in the cytosol. 2-acyl-glycerophospho-glycerol acyltransferase (n-C18:1), encoded by JB_bin_5_GM000717. MetaNetX MNXR94777.
- 2 Phosphatidylglycerol (dihexadecanoyl, n-C16:0) <=> Cardiolipin (tetrahexadecanoyl, n-C16:0) + Glycerol in the cytosol. Cardiolipin synthase (n-C16:0), encoded by JB_bin_5_GM000282. MetaNetX MNXR96784.
- CDP-1,2-dihexadecanoylglycerol + Phosphatidylglycerol (dihexadecanoyl, n-C16:0) <=> Cardiolipin (tetrahexadecanoyl, n-C16:0) + CMP + H+ in the cytosol. CLS, no gene assigned.
- 1,2-Diacyl-sn-glycerol (didodecanoyl, n-C12:0) + ATP => ADP + H+ + 1,2-didodecanoyl-sn-glycerol 3-phosphate in the cytosol. Diacylglycerol kinase (n-C12:0), no gene assigned. MetaNetX MNXR97091.
- CTP + H+ + 1,2-didodecanoyl-sn-glycerol 3-phosphate => CDP-1,2-didodecanoylglycerol + Diphosphate in the cytosol. CDP-diacylglycerol synthetase (n-C12:0) (EC 2.7.7.41), encoded by JB_bin_5_GM000553 or JB_bin_5_GM000874. MetaNetX MNXR97154.
- CDP-1,2-didodecanoylglycerol + Glycerol 3-phosphate => CMP + H+ + Phosphatidylglycerophosphate (didodecanoyl, n-C12:0) in the cytosol. Phosphatidylglycerol synthase (n-C12:0) (EC 2.7.8.5), no gene assigned. MetaNetX MNXR102589.
- 1,2-Diacyl-sn-glycerol (ditetradecanoyl, n-C14:0) + ATP => ADP + H+ + 1,2-ditetradecanoyl-sn-glycerol 3-phosphate in the cytosol. Diacylglycerol kinase (n-C14:0), no gene assigned. MetaNetX MNXR97092.
- CTP + H+ + 1,2-ditetradecanoyl-sn-glycerol 3-phosphate => CDP-1,2-ditetradecanoylglycerol + Diphosphate in the cytosol. CDP-diacylglycerol synthetase (n-C14:0) (EC 2.7.7.41), encoded by JB_bin_5_GM000553 or JB_bin_5_GM000874. MetaNetX MNXR97155.
- CDP-1,2-ditetradecanoylglycerol + Glycerol 3-phosphate => CMP + H+ + Phosphatidylglycerophosphate (ditetradecanoyl, n-C14:0) in the cytosol. Phosphatidylglycerol synthase (n-C14:0), no gene assigned. MetaNetX MNXR102590.
- 1,2-Diacyl-sn-glycerol (dihexadecanoyl, n-C16:0) + ATP => ADP + H+ + 1,2-dihexadecanoyl-sn-glycerol 3-phosphate in the cytosol. Diacylglycerol kinase (n-C16:0) (EC 2.7.1.107), no gene assigned. MetaNetX MNXR97094.
- CTP + H+ + 1,2-dihexadecanoyl-sn-glycerol 3-phosphate => CDP-1,2-dihexadecanoylglycerol + Diphosphate in the cytosol. CDP-diacylglycerol synthetase (n-C16:0) (EC 2.7.7.41), encoded by JB_bin_5_GM000553 or JB_bin_5_GM000874. MetaNetX MNXR97157.
- CDP-1,2-dihexadecanoylglycerol + Glycerol 3-phosphate => CMP + H+ + Phosphatidylglycerophosphate (dihexadecanoyl, n-C16:0) in the cytosol. Phosphatidylglycerol synthase (n-C16:0) (EC 2.7.8.5), no gene assigned. MetaNetX MNXR102592.
- 2-Acyl-sn-glycero-3-phosphoglycerol (n-C12:0) + H2O => Dodecanoate (n-C12:0) + Glycerophosphoglycerol + H+ in the cytosol. Lysophospholipase L2 (2-acylglycerophosphoglycerol, n-C12:0), no gene assigned. MetaNetX MNXR101190.
- 2-Acyl-sn-glycero-3-phosphoethanolamine (n-C12:0) + ATP + Dodecanoate (n-C12:0) => AMP + Phosphatidylethanolamine (didodecanoyl, n-C12:0) + Diphosphate in the cytosol. 2-acyl-glycerophospho-ethanolamine acyltransferase (n-C12:0), encoded by JB_bin_5_GM000717. MetaNetX MNXR94757.
- 2-Acyl-sn-glycero-3-phosphoglycerol (n-C12:0) + ATP + Dodecanoate (n-C12:0) => AMP + Phosphatidylglycerol (didodecanoyl, n-C12:0) + Diphosphate in the cytosol. 2-acyl-glycerophospho-glycerol acyltransferase (n-C12:0), encoded by JB_bin_5_GM000717. MetaNetX MNXR94771.
- Glycerophosphoglycerol + H2O => Glycerol 3-phosphate + Glycerol + H+ in the cytosol. Glycerophosphodiester phosphodiesterase (Glycerophosphoglycerol) (EC 3.1.4.46), no gene assigned. MetaNetX MNXR100413.
- Dodecanoyl-ACP (n-C12:0ACP) + Glycerol 3-phosphate => 1-dodecanoyl-sn-glycerol 3-phosphate + Acyl carrier protein in the cytosol. Glycerol-3-phosphate acyltransferase (C12:0) (EC 2.3.1.15), no gene assigned. MetaNetX MNXR99854.
- 1-dodecanoyl-sn-glycerol 3-phosphate + Dodecanoyl-ACP (n-C12:0ACP) => Acyl carrier protein + 1,2-didodecanoyl-sn-glycerol 3-phosphate in the cytosol. 1-tetradecanoyl-sn-glycerol 3-phosphate O-acyltransferase (n-C12:0) (EC 2.3.1.51), no gene assigned. MetaNetX MNXR95558.
- H2O + 1,2-didodecanoyl-sn-glycerol 3-phosphate => 1,2-Diacyl-sn-glycerol (didodecanoyl, n-C12:0) + Phosphate in the periplasm. Phosphatidate phosphatase (periplasmic, n-C12:0), no gene assigned. MetaNetX MNXR102347.
- H2O + Phosphatidylglycerophosphate (didodecanoyl, n-C12:0) => Phosphatidylglycerol (didodecanoyl, n-C12:0) + Phosphate in the periplasm. Phosphatidylglycerol phosphate phosphatase (periplasm, n-C14:0) (EC 3.1.3.27), no gene assigned. MetaNetX MNXR102560.
- H2O + Phosphatidylglycerol (didodecanoyl, n-C12:0) => 2-Acyl-sn-glycero-3-phosphoglycerol (n-C12:0) + Dodecanoate (n-C12:0) + H+ in the periplasm. Phospholipase A1 (phosphatidylglycerol, n-C12:0) (periplasm), no gene assigned. MetaNetX MNXR102981.
- H2O + Phosphatidylglycerophosphate (ditetradecanoyl, n-C14:0) => Phosphatidylglycerol (ditetradecanoyl, n-C14:0) + Phosphate in the periplasm. Phosphatidylglycerol phosphate phosphatase (periplasm, n-C14:0), no gene assigned. MetaNetX MNXR102561.
- 2 Phosphatidylglycerol (ditetradecanoyl, n-C14:0) <=> Cardiolipin (tetratetradecanoyl, n-C14:0) + Glycerol in the periplasm. Cardiolipin synthase (periplasmic, n-C14:0), no gene assigned. MetaNetX MNXR96782.
- Cardiolipin (tetratetradecanoyl, n-C14:0) + H2O => H+ + 1,2-ditetradecanoyl-sn-glycerol 3-phosphate + Phosphatidylglycerol (ditetradecanoyl, n-C14:0) in the periplasm. Cardiolipin hydrolase (periplasm, n-C14:0), no gene assigned. MetaNetX MNXR96775.
- H2O + 1,2-ditetradecanoyl-sn-glycerol 3-phosphate => 1,2-Diacyl-sn-glycerol (ditetradecanoyl, n-C14:0) + Phosphate in the periplasm. Phosphatidate phosphatase (periplasmic, n-C14:0), no gene assigned. MetaNetX MNXR102348.
- H2O + Phosphatidylglycerol (ditetradecanoyl, n-C14:0) => 2-Acyl-sn-glycero-3-phosphoglycerol (n-C14:0) + H+ + Tetradecanoate (n-C14:0) in the periplasm. Phospholipase A1 (phosphatidylglycerol, n-C14:0) (periplasm), no gene assigned. MetaNetX MNXR102982.
- 2 Phosphatidylglycerol (dihexadecanoyl, n-C16:0) <=> Cardiolipin (tetrahexadecanoyl, n-C16:0) + Glycerol in the periplasm. Cardiolipin synthase (periplasmic, n-C16:0), no gene assigned. MetaNetX MNXR96784.
- Cardiolipin (tetrahexadecanoyl, n-C16:0) + H2O => H+ + 1,2-dihexadecanoyl-sn-glycerol 3-phosphate + Phosphatidylglycerol (dihexadecanoyl, n-C16:0) in the periplasm. Cardiolipin hydrolase (periplasm, n-C16:0), no gene assigned. MetaNetX MNXR96777.
- H2O + 1,2-dihexadecanoyl-sn-glycerol 3-phosphate => 1,2-Diacyl-sn-glycerol (dihexadecanoyl, n-C16:0) + Phosphate in the periplasm. Phosphatidate phosphatase (periplasmic, n-C16:0) (EC 3.1.3.4), no gene assigned. MetaNetX MNXR102350.
- H2O + Phosphatidylglycerophosphate (dihexadecanoyl, n-C16:0) => Phosphatidylglycerol (dihexadecanoyl, n-C16:0) + Phosphate in the periplasm. Phosphatidylglycerol phosphate phosphatase (periplasm, n-C16:0) (EC 3.1.3.27), no gene assigned. MetaNetX MNXR102563.
- H2O + Phosphatidylethanolamine (didodecanoyl, n-C12:0) => 2-Acyl-sn-glycero-3-phosphoethanolamine (n-C12:0) + Dodecanoate (n-C12:0) + H+ in the periplasm. Phospholipase A1 (phosphatidylethanolamine, n-C12:0) (periplasm), no gene assigned. MetaNetX MNXR102974.
- H2O + Phosphatidylethanolamine (ditetradecanoyl, n-C14:0) => 2-Acyl-sn-glycero-3-phosphoethanolamine (n-C14:0) + H+ + Tetradecanoate (n-C14:0) in the periplasm. Phospholipase A1 (phosphatidylethanolamine, n-C14:0) (periplasm), no gene assigned. MetaNetX MNXR102975.
- H2O + Phosphatidylethanolamine (ditetradec-7-enoyl, n-C14:1) => 2-Acyl-sn-glycero-3-phosphoethanolamine (n-C14:1) + H+ + Tetradecenoate (n-C14:1) in the periplasm. Phospholipase A1 (phosphatidylethanolamine, n-C14:1) (periplasm), no gene assigned. MetaNetX MNXR102976.
- H2O + Phosphatidylethanolamine (dihexadecanoyl, n-C16:0) => 2-Acyl-sn-glycero-3-phosphoethanolamine (n-C16:0) + H+ + Hexadecanoate (n-C16:0) in the periplasm. Phospholipase A1 (phosphatidylethanolamine, n-C16:0) (periplasm) (EC 3.1.1.32), no gene assigned. MetaNetX MNXR102977.
- H2O + Phosphatidylethanolamine (dihexadec-9enoyl, n-C16:1) => 2-Acyl-sn-glycero-3-phosphoethanolamine (n-C16:1) + H+ + Hexadecenoate (n-C16:1) in the periplasm. Phospholipase A1 (phosphatidylethanolamine, n-C16:1) (periplasm), no gene assigned. MetaNetX MNXR102978.
- H2O + Phosphatidylethanolamine (dioctadecanoyl, n-C18:0) => 2-Acyl-sn-glycero-3-phosphoethanolamine (n-C18:0) + H+ + Octadecanoate (n-C18:0) in the periplasm. Phospholipase A1 (phosphatidylethanolamine, n-C18:0) (periplasm) (EC 3.1.1.32), no gene assigned. MetaNetX MNXR102979.
- H2O + Phosphatidylethanolamine (dioctadec-11-enoyl, n-C18:1) => 2-Acyl-sn-glycero-3-phosphoethanolamine (n-C18:1) + H+ + Octadecenoate (n-C18:1) in the periplasm. Phospholipase A1 (phosphatidylethanolamine, n-C18:1) (periplasm), no gene assigned. MetaNetX MNXR102980.
- H2O + Phosphatidylglycerol (ditetradec-7-enoyl, n-C14:1) => 2-Acyl-sn-glycero-3-phosphoglycerol (n-C14:1) + H+ + Tetradecenoate (n-C14:1) in the periplasm. Phospholipase A1 (phosphatidylglycerol, n-C14:1) (periplasm), no gene assigned. MetaNetX MNXR102983.
- H2O + Phosphatidylglycerol (dihexadec-9-enoyl, n-C16:1) => 2-Acyl-sn-glycero-3-phosphoglycerol (n-C16:1) + H+ + Hexadecenoate (n-C16:1) in the periplasm. Phospholipase A1 (phosphatidylglycerol, n-C16:1) (periplasm), no gene assigned. MetaNetX MNXR102985.
- H2O + Phosphatidylglycerol (dioctadecanoyl, n-C18:0) => 2-Acyl-sn-glycero-3-phosphoglycerol (n-C18:0) + H+ + Octadecanoate (n-C18:0) in the periplasm. Phospholipase A1 (phosphatidylglycerol, n-C18:0) (periplasm), no gene assigned. MetaNetX MNXR102986.
- H2O + Phosphatidylglycerol (dioctadec-11-enoyl, n-C18:1) => 2-Acyl-sn-glycero-3-phosphoglycerol (n-C18:1) + H+ + Octadecenoate (n-C18:1) in the periplasm. Phospholipase A1 (phosphatidylglycerol, n-C18:1) (periplasm), no gene assigned. MetaNetX MNXR102987.

Genes: JB_bin_5_GM000717, JB_bin_5_GM000282, JB_bin_5_GM000553, JB_bin_5_GM000874

Subsystem: Glycerophospholipid metabolism